Amino sugar and nucleotide sugar metabolism - Pseudomonas sp. VLB120
KEGG pathway psv00520
Organism: Pseudomonas sp. VLB120 (Prokaryotes > Bacteria > other Gammaproteobacteria > Pseudomonas)
Genes are placed on KEGG's reference pathway by orthology. The organism may not use every step.
Only part of this genome's gene assignments is listed here.
Class: Metabolism > Glycan biosynthesis and metabolism

[UDP-MurNAc biosynthesis, Fru-6P => UDP-MurNAc (module M00995, complete in this genome)]
1. D-Fructose 6-phosphate => D-Glucosamine 6-phosphate. L-Glutamine + D-Fructose 6-phosphate <=> L-Glutamate + D-Glucosamine 6-phosphate (R00768, EC 2.6.1.16). Catalysed by glutamine---fructose-6-phosphate transaminase (isomerizing): PVLB_25635.
2. D-Glucosamine 6-phosphate <=> alpha-D-Glucosamine 1-phosphate. alpha-D-Glucosamine 1-phosphate <=> D-Glucosamine 6-phosphate (R02060, EC 5.4.2.10). Catalysed by phosphoglucosamine mutase: glmM (PVLB_03500).
3. alpha-D-Glucosamine 1-phosphate => N-Acetyl-alpha-D-glucosamine 1-phosphate. Acetyl-CoA + alpha-D-Glucosamine 1-phosphate <=> CoA + N-Acetyl-alpha-D-glucosamine 1-phosphate (R05332, EC 2.3.1.157). Catalysed by bifunctional UDP-N-acetylglucosamine pyrophosphorylase / glucosamine-1-phosphate N-acetyltransferase: PVLB_25645.
4. N-Acetyl-alpha-D-glucosamine 1-phosphate => UDP-N-acetyl-alpha-D-glucosamine. UTP + N-Acetyl-alpha-D-glucosamine 1-phosphate <=> Diphosphate + UDP-N-acetyl-alpha-D-glucosamine (R00416, EC 2.7.7.23). Catalysed by bifunctional UDP-N-acetylglucosamine pyrophosphorylase / glucosamine-1-phosphate N-acetyltransferase: PVLB_25645.
5. UDP-N-acetyl-alpha-D-glucosamine => UDP-N-acetyl-3-(1-carboxyvinyl)-D-glucosamine. Phosphoenolpyruvate + UDP-N-acetyl-alpha-D-glucosamine <=> UDP-N-acetyl-3-(1-carboxyvinyl)-D-glucosamine + Orthophosphate (R00660, EC 2.5.1.7). Catalysed by UDP-N-acetylglucosamine 1-carboxyvinyltransferase: PVLB_20300.
6. UDP-N-acetyl-3-(1-carboxyvinyl)-D-glucosamine => UDP-N-acetylmuramate. UDP-N-acetylmuramate + NAD+ <=> UDP-N-acetyl-3-(1-carboxyvinyl)-D-glucosamine + NADH + H+ (R03191, EC 1.3.1.98). Catalysed by UDP-N-acetylmuramate dehydrogenase: murB (PVLB_07125). Alternatively: UDP-N-acetylmuramate + NADP+ <=> UDP-N-acetyl-3-(1-carboxyvinyl)-D-glucosamine + NADPH + H+ (R03192, EC 1.3.1.98). Catalysed by UDP-N-acetylmuramate dehydrogenase: murB.

[UDP-MurNAc biosynthesis, anhMurNAc => UDP-MurNAc (module M00996, complete in this genome)]
1. 1,6-Anhydro-N-acetyl-beta-muramate => N-Acetylmuramic acid 6-phosphate. ATP + 1,6-Anhydro-N-acetyl-beta-muramate + H2O <=> ADP + N-Acetylmuramic acid 6-phosphate (R12755, EC 2.7.1.170). Catalysed by anhydro-N-acetylmuramic acid kinase: anmK (PVLB_23035).
2. N-Acetylmuramic acid 6-phosphate => N-Acetylmuramate. N-Acetylmuramic acid 6-phosphate + H2O <=> N-Acetylmuramate + Orthophosphate (R11785, EC 3.1.3.105). Catalysed by N-acetyl-D-muramate 6-phosphate phosphatase: PVLB_06485.
3. N-Acetylmuramate => N-Acetylmuramic acid alpha-1-phosphate. N-Acetylmuramate + ATP <=> N-Acetylmuramic acid alpha-1-phosphate + ADP (R11024, EC 2.7.1.221). Catalysed by N-acetylmuramate 1-kinase: PVLB_23180.
4. N-Acetylmuramic acid alpha-1-phosphate => UDP-N-acetylmuramate. N-Acetylmuramic acid alpha-1-phosphate + UTP <=> UDP-N-acetylmuramate + Diphosphate (R11025, EC 2.7.7.99). Catalysed by N-acetyl-alpha-D-muramate 1-phosphate uridylyltransferase: PVLB_23175.

[UDP-Glc biosynthesis, Glc => UDP-Glc (module M00549, complete in this genome)]
1. alpha-D-Glucose => alpha-D-Glucose 6-phosphate. ATP + alpha-D-Glucose <=> ADP + alpha-D-Glucose 6-phosphate (R01786, EC 2.7.1.2). Catalysed by glucokinase: glk (PVLB_20110).
2. alpha-D-Glucose 6-phosphate <=> D-Glucose 1-phosphate. D-Glucose 1-phosphate <=> alpha-D-Glucose 6-phosphate (R00959, EC 5.4.2.2). Catalysed by phosphoglucomutase: PVLB_13870; phosphomannomutase / phosphoglucomutase: PVLB_25045.
3. D-Glucose 1-phosphate <=> UDP-glucose. UTP + D-Glucose 1-phosphate <=> Diphosphate + UDP-glucose (R00289, EC 2.7.7.9). Catalysed by UTP--glucose-1-phosphate uridylyltransferase: PVLB_15860.

[GDP-Man biosynthesis, Fru-6P => GDP-Man (module M01000, complete in this genome)]
1. D-Fructose 6-phosphate <=> D-Mannose 6-phosphate. D-Mannose 6-phosphate <=> D-Fructose 6-phosphate (R00772, EC 5.3.1.8). Catalysed by mannose-1-phosphate guanylyltransferase / mannose-6-phosphate isomerase: PVLB_04180, PVLB_07835.
2. D-Mannose 6-phosphate <=> D-Mannose 1-phosphate (R01818, EC 5.4.2.8). Catalysed by phosphomannomutase / phosphoglucomutase: PVLB_25045.
3. D-Mannose 1-phosphate <=> GDP-mannose. GTP + D-Mannose 1-phosphate <=> Diphosphate + GDP-mannose (R00885, EC 2.7.7.13). Catalysed by mannose-1-phosphate guanylyltransferase / mannose-6-phosphate isomerase: PVLB_04180, PVLB_07835.

[Further reactions]
UDP-glucose => UDP-glucuronate. UDP-glucose + H2O + 2 NAD+ <=> UDP-glucuronate + 2 NADH + 2 H+ (R00286, EC 1.1.1.22). Catalysed by UDPglucose 6-dehydrogenase: PVLB_15865.
UDP-glucose <=> UDP-alpha-D-galactose (R00291, EC 5.1.3.2). Catalysed by UDP-glucose 4-epimerase: PVLB_12055, PVLB_22695.
UDP-N-acetyl-alpha-D-glucosamine <=> UDP-N-acetyl-D-galactosamine (R00418, EC 5.1.3.7). Catalysed by UDP-N-acetylglucosamine/UDP-N-acetyl-alpha-D-glucosaminouronate 4-epimerase: PVLB_06570.
UDP-N-acetyl-alpha-D-glucosamine <=> UDP-N-acetyl-D-mannosamine (R00420, EC 5.1.3.14). Catalysed by UDP-N-acetylglucosamine 2-epimerase (non-hydrolysing): PVLB_11985.
N-Acetyl-D-glucosamine => N-Acetyl-alpha-D-glucosamine 1-phosphate. N-Acetyl-D-glucosamine + ATP <=> N-Acetyl-alpha-D-glucosamine 1-phosphate + ADP (R08968, EC 2.7.1.162, 2.7.1.-). Catalysed by N-acetylmuramate 1-kinase: PVLB_23180.
Chitobiose => N-Acetyl-D-glucosamine. Chitobiose + H2O <=> 2 N-Acetyl-D-glucosamine (R00022, EC 3.2.1.52). Catalysed by beta-N-acetylhexosaminidase: PVLB_07940.
alpha-D-Glucose 6-phosphate <=> beta-D-Fructose 6-phosphate (R02740, EC 5.3.1.9). Catalysed by glucose-6-phosphate isomerase: pgi (PVLB_03580).
alpha-D-Glucose 6-phosphate <=> D-Fructose 6-phosphate (R13199, EC 5.3.1.9). Catalysed by glucose-6-phosphate isomerase: pgi.
D-Glucose 1-phosphate <=> CDP-glucose. CTP + D-Glucose 1-phosphate <=> Diphosphate + CDP-glucose (R00956, EC 2.7.7.33). Catalysed by glucose-1-phosphate cytidylyltransferase: PVLB_17330.
D-Glucose 1-phosphate => dTDP-glucose. dTTP + D-Glucose 1-phosphate <=> Diphosphate + dTDP-glucose (R02328, EC 2.7.7.24). Catalysed by glucose-1-phosphate thymidylyltransferase: PVLB_06670.
GDP-mannose => GDP-D-mannuronate. GDP-mannose + H2O + 2 NAD+ <=> GDP-D-mannuronate + 2 NADH + 2 H+ (R00880, EC 1.1.1.132). Catalysed by GDP-mannose 6-dehydrogenase: PVLB_04235, PVLB_15470.

[Modules complete in this genome]
UDP-Glc biosynthesis, Glc => UDP-Glc (M00549)
UDP-GlcNAc biosynthesis, prokaryotes, Fru-6P => UDP-GlcNAc (M00909)
UDP-MurNAc biosynthesis, Fru-6P => UDP-MurNAc (M00995)
UDP-MurNAc biosynthesis, anhMurNAc => UDP-MurNAc (M00996)
GDP-Man biosynthesis, Fru-6P => GDP-Man (M01000)
